Galactose metabolism in Escherichia coli EC1864
Subsystem of AGORA2 Escherichia coli EC1864, a genome-scale metabolic model of Escherichia coli EC1864, version 2.01. It holds 15 reactions and 21 genes.

reaction | equation | compartment | EC | gene rule | PMID
DDPGALA: 2-dehydro-3-deoxy-6-phosphogalactonate aldolase | 2-Dehydro-3-deoxy-D-galactonate 6-phosphate ⇌ Glyceraldehyde 3-phosphate + Pyruvate | cytosol | 4.1.2.21 | ECEC1864_RS06520 | -
TGBPA: Tagatose-bisphosphate aldolase | D-Tagatose 1,6-biphosphate ⇌ Dihydroxyacetone phosphate + Glyceraldehyde 3-phosphate | cytosol | 4.1.2.40 | ECEC1864_RS06150 | -
GAL6PI: galactose-6-phosphate isomerase | 6-Phospho-D-galactose ⇌ D-Tagatose 6-phosphate | cytosol | 5.3.1.26 | WP_000151715.1 or ECEC1864_RS23920 | -
GLTPD: Galactitol-1-phosphate dehydrogenase | Galactitol 1-phosphate + NAD+ ⇌ H+ + NADH + D-Tagatose 6-phosphate | cytosol | 1.1.1.251 | (ECEC1864_RS11530 or WP_000844219.1) or (ECEC1864_RS11530 or WP_000844219.1) | -
GTLPOR: galactitol-1-phosphate:NAD+ oxidoreductase | Galactitol 1-phosphate + NAD+ ⇌ L-Tagatose 6-phosphate + NADH | cytosol | - | ECEC1864_RS11530 or WP_000844219.1 | -
KLGH: 3-Ketolactose galactohydrolase | 3-Ketolactose + H2O ⇌ 3-Keto-beta-D-galactose + beta D-glucose | cytosol | - | ECEC1864_RS22400 or WP_000177947.1 | -
LACZ: b-galactosidase | H2O + Lactose → D-Galactose + D-glucose | cytosol | 3.2.1.23 | (WP_000177947.1 or ECEC1864_RS22400) or (ECEC1864_RS22400 or WP_000177947.1) | -
DGALOR: D-Galactose:NAD+ 1-oxidoreductase | D-Galactose + H+ + NADH ⇌ galactitol + NAD+ | cytosol | - | WP_001186359.1 | -
GALOR: D-Galactose:NADP+ 1-Oxidoreductase | D-Galactose + H+ + NADPH ⇌ galactitol + NADP+ | cytosol | 1.1.1.21 | WP_001186359.1 | -
GALK: Galactokinase | ATP + D-Galactose → ADP + D-galactopyranose 1-phosphate + H+ | cytosol | 2.7.1.6 | ECEC1864_RS20455 or WP_000053415.1 | -
GALT: Galactose-1-Phosphate Uridylyltransferase | D-galactopyranose 1-phosphate + H+ + UTP ⇌ Diphosphate + UDP-D-galactose(2-) | cytosol | 2.7.7.10, 2.7.7.64 | WP_000191541.1 or ECEC1864_RS20450 | -
UDPG4E: UDPglucose 4-Epimerase | UDPglucose ⇌ UDP-D-galactose(2-) | cytosol | 5.1.3.2 | WP_001265448.1 or ECEC1864_RS24830 or ECEC1864_RS20445 | -
UGLT: UDPglucose-Hexose-1-Phosphate Uridylyltransferase | D-galactopyranose 1-phosphate + UDPglucose ⇌ D-Glucose 1-phosphate + UDP-D-galactose(2-) | cytosol | 2.7.7.12 | - | -
GALU: UTP-Glucose-1-Phosphate Uridylyltransferase | D-Glucose 1-phosphate + H+ + UTP ⇌ Diphosphate + UDPglucose | cytosol | 2.7.7.9 | WP_000183060.1 or ECEC1864_RS24835 or WP_000718995.1 or ECEC1864_RS16550 | -
LHAH: 1,4-Lactone hydroxyacylhydrolase | 1,4-Lactone + H2O ⇌ 4-Hydroxyacid + H+ | cytosol | - | WP_000635546.1 | -